Achromobacter xylosoxidans GCA_014353695.1 (cristalzucsd/Achromobacter_xylosoxidans): Arginine and proline metabolism
Organism: Achromobacter xylosoxidans
31 reactions and 28 genes.
The model file names no subsystems; reactions are grouped by the subsystem or pathway that their identifiers have in BiGG, VMH, KEGG or MetaCyc, so a group may be only a fragment of its pathway.

reaction | equation | compartment | EC | gene rule | PMID
Acetylornithine deacetylase | N2-Acetyl-L-ornithine + H2O → Acetate + Ornithine | cytoplasm | 3.5.1.16, 3.5.1.14 | G_MBD0871381__46__1 [MBD0871381.1] or G_MBD0867831__46__1 [MBD0867831.1] | -
Ornithine carbamoyltransferase | Carbamoyl phosphate + Ornithine ⇌ L-Citrulline + H+ + Phosphate | cytoplasm | 2.1.3.3 | G_MBD0869043__46__1 [MBD0869043.1] | -
Argininosuccinate synthase | L-Citrulline + L-Aspartate + ATP → H+ + N(omega)-(L-Arginino)succinate + Diphosphate + AMP | cytoplasm | 6.3.4.5 | G_MBD0869037__46__1 [MBD0869037.1] | -
Argininosuccinate lyase | N(omega)-(L-Arginino)succinate ⇌ L-Arginine + Fumarate | cytoplasm | 4.3.2.1 | G_MBD0872307__46__1 [MBD0872307.1] or G_MBD0867997__46__1 [MBD0867997.1] | -
Arginine decarboxylase | H+ + L-Arginine → Agmatine + CO2 | cytoplasm | 4.1.1.19 | G_MBD0867756__46__1 [MBD0867756.1] | -
Ornithine Decarboxylase | H+ + Ornithine → Putrescine + CO2 | cytoplasm | 4.1.1.17 | G_MBD0867756__46__1 [MBD0867756.1] | -
Putrescine Transaminase | 2-Oxoglutarate + Putrescine → 4-Aminobutanal + L-Glutamate | cytoplasm | 2.6.1.29, 2.6.1.82 | G_MBD0869044__46__1 [MBD0869044.1] | -
Aminobutyraldehyde dehydrogenase | 4-Aminobutanal + NAD+ + H2O → 2 H+ + 4-Aminobutanoate + NADH | cytoplasm | 1.2.1.19, 1.2.1.3, 1.2.1.- | G_MBD0871572__46__1 [MBD0871572.1] | -
4-aminobutyrate transaminase | 2-Oxoglutarate + 4-Aminobutanoate → L-Glutamate + Succinic semialdehyde | cytoplasm | 2.6.1.19 | G_MBD0871721__46__1 [MBD0871721.1] | -
Acetylornithine transaminase | 2-Oxoglutarate + N2-Acetyl-L-ornithine ⇌ N-Acetyl-L-glutamate 5-semialdehyde + L-Glutamate | cytoplasm | 2.6.1.11 | G_MBD0869717__46__1 [MBD0869717.1] or G_MBD0869044__46__1 [MBD0869044.1] | -
N-acetyl-g-glutamyl-phosphate reductase | N-Acetyl-L-glutamate 5-semialdehyde + Phosphate + NADP+ ⇌ H+ + NADPH + N-Acetyl-L-glutamyl 5-phosphate | cytoplasm | 1.2.1.38 | G_MBD0869143__46__1 [MBD0869143.1] or G_MBD0868560__46__1 [MBD0868560.1] or G_MBD0868560__46__1 [MBD0868560.1] | -
N-acetylglutamate synthase | Acetyl-CoA + L-Glutamate → H+ + N-Acetyl-L-glutamate + CoA | cytoplasm | 2.3.1.1 | G_MBD0869081__46__1 [MBD0869081.1] or G_MBD0869081__46__1 [MBD0869081.1] | -
Acetylglutamate kinase | ATP + N-Acetyl-L-glutamate → ADP + N-Acetyl-L-glutamyl 5-phosphate | cytoplasm | 2.7.2.8 | G_MBD0870573__46__1 [MBD0870573.1] | -
Glutamate 5-kinase | ATP + L-Glutamate → ADP + L-Glutamate 5-phosphate | cytoplasm | 2.7.2.11 | G_MBD0868066__46__1 [MBD0868066.1] | -
Glutamate-5-semialdehyde dehydrogenase | H+ + NADPH + L-Glutamate 5-phosphate → Phosphate + NADP+ + L-Glutamate 5-semialdehyde | cytoplasm | 1.2.1.41 | G_MBD0872506__46__1 [MBD0872506.1] | -
L-glutamate 5-semialdehyde dehydratase (spontaneous) | L-Glutamate 5-semialdehyde → H+ + 1-Pyrroline-5-carboxylate + H2O | cytoplasm | - | none (spontaneous) | -
Pyrroline-5-carboxylate reductase | 2 H+ + 1-Pyrroline-5-carboxylate + NADPH → NADP+ + L-Proline | cytoplasm | 1.5.1.2 | G_MBD0868422__46__1 [MBD0868422.1] | -
Proline dehydrogenase (q8) | Ubiquinone-8 + L-Proline → H+ + Ubiquinol-8 + 1-Pyrroline-5-carboxylate | cytoplasm | - | G_MBD0867230__46__1 [MBD0867230.1] | -
1-pyrroline-5-carboxylate dehydrogenase | NAD+ + 1-Pyrroline-5-carboxylate + 2 H2O → H+ + L-Glutamate + NADH | cytoplasm | 1.5.1.12, 1.2.1.88 | G_MBD0867230__46__1 [MBD0867230.1] | -
Succinate-semialdehyde dehydrogenase (NAD) | NAD+ + H2O + Succinic semialdehyde → 2 H+ + Succinate + NADH | cytoplasm | 1.2.1.16, 1.2.1.24 | G_MBD0871720__46__1 [MBD0871720.1] | -
Succinate-semialdehyde dehydrogenase (NADP) | NADP+ + H2O + Succinic semialdehyde → 2 H+ + Succinate + NADPH | cytoplasm | 1.2.1.79, 1.2.1.16 | G_MBD0871720__46__1 [MBD0871720.1] | -
Gamma-hydroxybutyrate dehydrogenase (NADH) | H+ + NADH + Succinic semialdehyde ⇌ Gamma-hydroxybutyrate + NAD+ | cytoplasm | 1.1.1.61 | G_MBD0871348__46__1 [MBD0871348.1] | -
Spermidine synthase | S-Adenosylmethioninamine + Putrescine → H+ + 5-Methylthioadenosine + Spermidine | cytoplasm | 2.5.1.16 | G_MBD0869460__46__1 [MBD0869460.1] | -
Spermidine acetyltransferase | Acetyl-CoA + Spermidine → H+ + N1-Acetylspermidine + CoA | cytoplasm | 2.3.1.57 | G_MBD0870297__46__1 [MBD0870297.1] | -
Spermidine acetyltransferase (N8) | Acetyl-CoA + Spermidine → H+ + N8-Acetylspermidine + CoA | cytoplasm | 2.6.1.29, 2.3.1.57 | G_MBD0870297__46__1 [MBD0870297.1] | -
Succinylornithine transaminase | 2-Oxoglutarate + N2-Succinyl-L-ornithine → N2-Succinyl-L-glutamate 5-semialdehyde + L-Glutamate | cytoplasm | 2.6.1.81 | G_MBD0869717__46__1 [MBD0869717.1] | -
Succinylglutamic semialdehyde dehydrogenase | N2-Succinyl-L-glutamate 5-semialdehyde + NAD+ + H2O → 2 H+ + N2-Succinyl-L-glutamate + NADH | cytoplasm | 1.2.1.71 | G_MBD0869345__46__1 [MBD0869345.1] | -
Carbamoyl-phosphate synthase (glutamine-hydrolysing) | 2 ATP + L-Glutamine + Bicarbonate + H2O → 2 H+ + 2 ADP + Phosphate + L-Glutamate + Carbamoyl phosphate | cytoplasm | 6.3.5.5 | G_MBD0870115__46__1 [MBD0870115.1] and G_MBD0870116__46__1 [MBD0870116.1] | -
Arginine decarboxylase | H+ + L-Arginine → Agmatine + CO2 | periplasm | 4.1.1.19 | G_MBD0867756__46__1 [MBD0867756.1] | -
Aminopeptidase (pro-gly) | L-Prolinylglycine + H2O → Glycine + L-Proline | cytoplasm | - | G_MBD0868979__46__1 [MBD0868979.1] or G_MBD0867140__46__1 [MBD0867140.1] | -
Aminopropylcadaverine synthase | 1,5-Diaminopentane + S-Adenosylmethioninamine → H+ + 5-Methylthioadenosine + N-3-aminopropyl-1,5-diaminopentane | cytoplasm | 2.5.1.16 | G_MBD0869460__46__1 [MBD0869460.1] | -